L-aspartate degradation III (anaerobic) in an organism or community that the file does not name
Subsystem of Oscillatoria-nigro-viridis (paromita98/RECONSTRUCTION-OF-GENOME-SCALE-METABOLIC-MODEL), a genome-scale metabolic model of an organism or community that the file does not name. It holds 4 reactions and 2 genes.

reaction | equation | compartment | EC | gene rule | PMID
L-Glutamate:ammonia ligase (ADP-forming) | NH3 + ATP + L-Glutamate -> Phosphate + H+ + ADP + L-Glutamine | cytosol | 6.3.1.2 | NC_019729_1_6347854_6346442 | -
L-Aspartate ammonia-lyase | L-Aspartate -> NH3 + Fumarate | cytosol | 4.3.1.1 | NC_019729_1_2563492_2564856 | -
glutamine synthetase, putative | NH3 + ATP + Undecaprenyl-diphospho-N-acetylmuramoyl-(N-acetylglucosamine)-L-alanyl-D-glutamyl-L-lysyl-D-alanyl-D-alanine -> Phosphate + H+ + ADP + Undecaprenyl-diphospho-N-acetylmuramoyl-(N-acetylglucosamine)-L-alanyl-D-glutaminyl-L-lysyl-D-alanyl-D-alanine | cytosol | 6.3.1.2 | NC_019729_1_6347854_6346442 | -
glutamine synthetase, putative | NH3 + ATP + Undecaprenyl-diphospho-N-acetylmuramoyl--N-acetylglucosamine-L-ala-D-glu-meso-2-6-diaminopimeloyl-D-ala-D-ala -> Phosphate + H+ + ADP + Undecaprenyl-diphospho-N-acetylmuramoyl-(N-acetylglucosamine)-L-alanyl-D-glutaminyl-meso-2,6-diaminopimeloyl-D-alanyl-D-alanine | cytosol | 6.3.1.2 | NC_019729_1_6347854_6346442 | -